One subsystem of Lactobacillus_SEED_model (SystemsBioinformatics/pub-data), a genome-scale metabolic model of Lactiplantibacillus plantarum WCFS1: 6 reactions and 4 genes.
The model file names no subsystems; reactions are grouped by the subsystem or pathway that their identifiers have in BiGG, VMH, KEGG or MetaCyc, so a group may be only a fragment of its pathway.

reaction | equation | compartment | EC | gene rule | PMID
L glutamate tRNAGlu ligase AMP forming | ATP + L-Glutamate + tRNA-Glu => PPi + H+ + AMP + L-Glutamyl-tRNA-Glu | cytosol_0 | 6.1.1.17, 6.1.1.24 | lp_0609 | -
R05221 | ATP + Adenosyl cobinamide <=> H+ + ADP + Adenosyl cobinamide phosphate | cytosol_0 | 2.7.1.156 | lp_3556 | -
R06558 | GTP + Adenosyl cobinamide <=> H+ + GDP + Adenosyl cobinamide phosphate | cytosol_0 | 2.7.1.156 | lp_3556 | -
R05814 | 2 H+ + Cobalt-precorrin 8 <=> Cobyrinate | cytosol_0 | 5.4.1.2, 5.4.99.60 | lp_0764 | -
Precorrin 8X 11 12 methylmutase | 3 H+ + Precorrin 8 <=> Hydrogenobyrinate | cytosol_0 | 5.4.1.2, 5.4.99.61 | lp_0764 | -
protoheme ferro lyase protoporphyrin forming | Fe2+ + Protoporphyrin <=> 2 H+ + Heme | cytosol_0 | 4.99.1.1 | lp_1296 | -

Subsystem: Porphyrin and chlorophyll metabolism